One subsystem of AGORA2 Escherichia coli KTE118, a genome-scale metabolic model of Escherichia coli KTE118, version 2.01: 1135 reactions (part 2 of 6).

reaction | equation | compartment | EC | gene rule | PMID
L-alanyl-L-glutamine transport via ABC system, periplasmatic | L-alanyl-L-glutamine [periplasm] + ATP [cytosol] + H2O [cytosol] => ADP [cytosol] + L-alanyl-L-glutamine [cytosol] + H+ [cytosol] + phosphate [cytosol] | several | - | - | -
L-alanyl-L-glutamate diffusion extracellular to periplasm | L-alanyl-L-glutamate [extracellular space] <=> L-alanyl-L-glutamate [periplasm] | several | - | - | -
L-alanyl-L-glutamate transport via ABC system, periplasmatic | L-alanyl-L-glutamate [periplasm] + ATP [cytosol] + H2O [cytosol] => ADP [cytosol] + L-alanyl-L-glutamate [cytosol] + H+ [cytosol] + phosphate [cytosol] | several | - | - | -
L-alanylglycine diffusion extracellular to periplasm | L-alanylglycine [extracellular space] <=> L-alanylglycine [periplasm] | several | - | - | -
L-alanylglycine transport via ABC system, periplasmatic | L-alanylglycine [periplasm] + ATP [cytosol] + H2O [cytosol] => ADP [cytosol] + L-alanylglycine [cytosol] + H+ [cytosol] + phosphate [cytosol] | several | - | - | -
L-alanyl-L-histidine diffusion extracellular to periplasm | L-alanyl-L-histidine [extracellular space] <=> L-alanyl-L-histidine [periplasm] | several | - | - | -
L-alanyl-L-histidine transport via ABC system, periplasmatic | L-alanyl-L-histidine [periplasm] + ATP [cytosol] + H2O [cytosol] => ADP [cytosol] + L-alanyl-L-histidine [cytosol] + H+ [cytosol] + phosphate [cytosol] | several | - | - | -
L-alanyl-L-leucine diffusion extracellular to periplasm | L-alanyl-L-leucine [extracellular space] <=> L-alanyl-L-leucine [periplasm] | several | - | - | -
L-alanyl-L-leucine transport via ABC system, periplasmatic | L-alanyl-L-leucine [periplasm] + ATP [cytosol] + H2O [cytosol] => ADP [cytosol] + L-alanyl-L-leucine [cytosol] + H+ [cytosol] + phosphate [cytosol] | several | - | - | -
L-alanyl-L-threonine diffusion extracellular to periplasm | L-alanyl-L-threonine [extracellular space] <=> L-alanyl-L-threonine [periplasm] | several | - | - | -
L-alanyl-L-threonine transport via ABC system, periplasmatic | L-alanyl-L-threonine [periplasm] + ATP [cytosol] + H2O [cytosol] => ADP [cytosol] + L-alanyl-L-threonine [cytosol] + H+ [cytosol] + phosphate [cytosol] | several | - | - | -
D-alanine diffusion extracellular to periplasm | D-alanine [extracellular space] <=> D-alanine [periplasm] | several | - | - | -
D-Alanine Transport via Proton Symport, periplasmatic | D-alanine [periplasm] + H+ [periplasm] <=> D-alanine [cytosol] + H+ [cytosol] | several | - | - | -
L-alanine diffusion extracellular to periplasm | L-alanine [extracellular space] <=> L-alanine [periplasm] | several | - | - | -
Transport of Alanine via Pat4, periplasmatic | L-alanine [periplasm] <=> L-alanine [cytosol] | several | - | - | -
L-alanine transport in via proton symport, periplasmatic | L-alanine [periplasm] + H+ [periplasm] => L-alanine [cytosol] + H+ [cytosol] | several | - | - | -
Allantoin diffusion extracellular to periplasm | Allantoin [extracellular space] <=> Allantoin [periplasm] | several | - | - | -
Allatoin transport in via proton symport, periplasmatic | Allantoin [periplasm] + H+ [periplasm] <=> Allantoin [cytosol] + H+ [cytosol] | several | - | - | -
4-Hydroxyalprazolam Glucuronide diffusion extracellular to periplasm | 4-Hydroxyalprazolam Glucuronide [extracellular space] <=> 4-Hydroxyalprazolam Glucuronide [periplasm] | several | - | - | -
Glucuronate transport in via proton symport 4-Hydroxyalprazolam Glucuronide, periplasmatic | 4-Hydroxyalprazolam Glucuronide [periplasm] + H+ [periplasm] => 4-Hydroxyalprazolam Glucuronide [cytosol] + H+ [cytosol] | several | - | - | -
beta-glucuronidase reaction product export 4-Hydroxyalprazolam, periplasmatic | 4-Hydroxyalprazolam [cytosol] => 4-Hydroxyalprazolam [periplasm] | several | - | - | -
4-Hydroxyalprazolam diffusion extracellular to periplasm | 4-Hydroxyalprazolam [extracellular space] <=> 4-Hydroxyalprazolam [periplasm] | several | - | - | -
Alpha-Hydroxyalprazolam Glucuronide diffusion extracellular to periplasm | Alpha-Hydroxyalprazolam Glucuronide [extracellular space] <=> Alpha-Hydroxyalprazolam Glucuronide [periplasm] | several | - | - | -
Glucuronate transport in via proton symport Alpha-Hydroxyalprazolam Glucuronide, periplasmatic | Alpha-Hydroxyalprazolam Glucuronide [periplasm] + H+ [periplasm] => Alpha-Hydroxyalprazolam Glucuronide [cytosol] + H+ [cytosol] | several | - | - | -
beta-glucuronidase reaction product export Alpha-Hydroxyalprazolam, periplasmatic | Alpha-Hydroxyalprazolam [cytosol] => Alpha-Hydroxyalprazolam [periplasm] | several | - | - | -
Alpha-Hydroxyalprazolam diffusion extracellular to periplasm | Alpha-Hydroxyalprazolam [extracellular space] <=> Alpha-Hydroxyalprazolam [periplasm] | several | - | - | -
Desmethylalfentanil Glucuronide (AM14 Glucuronide) diffusion extracellular to periplasm | Desmethylalfentanil Glucuronide (AM14 Glucuronide) [extracellular space] <=> Desmethylalfentanil Glucuronide (AM14 Glucuronide) [periplasm] | several | - | - | -
Glucuronate transport in via proton symport Desmethylalfentanil Glucuronide (AM14 Glucuronide), periplasmatic | Desmethylalfentanil Glucuronide (AM14 Glucuronide) [periplasm] + H+ [periplasm] => Desmethylalfentanil Glucuronide (AM14 Glucuronide) [cytosol] + H+ [cytosol] | several | - | - | -
beta-glucuronidase reaction product export Desmethylalfentanil (AM14), periplasmatic | Desmethylalfentanil (AM14) [cytosol] => Desmethylalfentanil (AM14) [periplasm] | several | - | - | -
Desmethylalfentanil (AM14) diffusion extracellular to periplasm | Desmethylalfentanil (AM14) [extracellular space] <=> Desmethylalfentanil (AM14) [periplasm] | several | - | - | -
beta-glucuronidase reaction product export AM1c (cyclosporine), periplasmatic | AM1c (cyclosporine) [cytosol] => AM1c (cyclosporine) [periplasm] | several | - | - | -
AM1c (cyclosporine) diffusion extracellular to periplasm | AM1c (cyclosporine) [extracellular space] <=> AM1c (cyclosporine) [periplasm] | several | - | - | -
AM1c-glucuronide (cyclosporine) diffusion extracellular to periplasm | AM1c-glucuronide (cyclosporine) [extracellular space] <=> AM1c-glucuronide (cyclosporine) [periplasm] | several | - | - | -
Glucuronate transport in via proton symport AM1c-glucuronide (cyclosporine), periplasmatic | AM1c-glucuronide (cyclosporine) [periplasm] + H+ [periplasm] => AM1c-glucuronide (cyclosporine) [cytosol] + H+ [cytosol] | several | - | - | -
N-(4-Hydroxyphenyl)Propanamide Glucuronide (AM5 Glucuronide) diffusion extracellular to periplasm | N-(4-Hydroxyphenyl)Propanamide Glucuronide (AM5 Glucuronide) [extracellular space] <=> N-(4-Hydroxyphenyl)Propanamide Glucuronide (AM5 Glucuronide) [periplasm] | several | - | - | -
Glucuronate transport in via proton symport N-(4-Hydroxyphenyl)Propanamide Glucuronide (AM5 Glucuronide), periplasmatic | N-(4-Hydroxyphenyl)Propanamide Glucuronide (AM5 Glucuronide) [periplasm] + H+ [periplasm] => N-(4-Hydroxyphenyl)Propanamide Glucuronide (AM5 Glucuronide) [cytosol] + H+ [cytosol] | several | - | - | -
beta-glucuronidase reaction product export N-(4-Hydroxyphenyl)Propanamide (AM5), periplasmatic | N-(4-Hydroxyphenyl)Propanamide (AM5) [cytosol] => N-(4-Hydroxyphenyl)Propanamide (AM5) [periplasm] | several | - | - | -
N-(4-Hydroxyphenyl)Propanamide (AM5) diffusion extracellular to periplasm | N-(4-Hydroxyphenyl)Propanamide (AM5) [extracellular space] <=> N-(4-Hydroxyphenyl)Propanamide (AM5) [periplasm] | several | - | - | -
Desmethylnoralfentanil Glucuronide (AM6 Glucuronide) diffusion extracellular to periplasm | Desmethylnoralfentanil Glucuronide (AM6 Glucuronide) [extracellular space] <=> Desmethylnoralfentanil Glucuronide (AM6 Glucuronide) [periplasm] | several | - | - | -
Glucuronate transport in via proton symport Desmethylnoralfentanil Glucuronide (AM6 Glucuronide), periplasmatic | Desmethylnoralfentanil Glucuronide (AM6 Glucuronide) [periplasm] + H+ [periplasm] => Desmethylnoralfentanil Glucuronide (AM6 Glucuronide) [cytosol] + H+ [cytosol] | several | - | - | -
beta-glucuronidase reaction product export Desmethylnoralfentanil (AM6), periplasmatic | Desmethylnoralfentanil (AM6) [cytosol] => Desmethylnoralfentanil (AM6) [periplasm] | several | - | - | -
Desmethylnoralfentanil (AM6) diffusion extracellular to periplasm | Desmethylnoralfentanil (AM6) [extracellular space] <=> Desmethylnoralfentanil (AM6) [periplasm] | several | - | - | -
Carboxylamiodarone Glucuronide (M19) diffusion extracellular to periplasm | Carboxylamiodarone Glucuronide (M19) [extracellular space] <=> Carboxylamiodarone Glucuronide (M19) [periplasm] | several | - | - | -
Glucuronate transport in via proton symport Carboxylamiodarone Glucuronide (M19), periplasmatic | Carboxylamiodarone Glucuronide (M19) [periplasm] + H+ [periplasm] => Carboxylamiodarone Glucuronide (M19) [cytosol] + H+ [cytosol] | several | - | - | -
beta-glucuronidase reaction product export Carboxylamiodarone (M12), periplasmatic | Carboxylamiodarone (M12) [cytosol] => Carboxylamiodarone (M12) [periplasm] | several | - | - | -
Carboxylamiodarone (M12) diffusion extracellular to periplasm | Carboxylamiodarone (M12) [extracellular space] <=> Carboxylamiodarone (M12) [periplasm] | several | - | - | -
Amiodarone Glucuronide (M16) diffusion extracellular to periplasm | Amiodarone Glucuronide (M16) [extracellular space] <=> Amiodarone Glucuronide (M16) [periplasm] | several | - | - | -
Glucuronate transport in via proton symport Amiodarone Glucuronide (M16), periplasmatic | Amiodarone Glucuronide (M16) [periplasm] + H+ [periplasm] => Amiodarone Glucuronide (M16) [cytosol] + H+ [cytosol] | several | - | - | -
beta-glucuronidase reaction product export Amiodarone, periplasmatic | Amiodarone [cytosol] => Amiodarone [periplasm] | several | - | - | -
Amiodarone diffusion extracellular to periplasm | Amiodarone [extracellular space] <=> Amiodarone [periplasm] | several | - | - | -
Amantadine M6 Glucuronide diffusion extracellular to periplasm | Amantadine M6 Glucuronide [extracellular space] <=> Amantadine M6 Glucuronide [periplasm] | several | - | - | -
Glucuronate transport in via proton symport Amantadine M6 Glucuronide, periplasmatic | Amantadine M6 Glucuronide [periplasm] + H+ [periplasm] => Amantadine M6 Glucuronide [cytosol] + H+ [cytosol] | several | - | - | -
beta-glucuronidase reaction product export Oxidation Product Of M3 M6, periplasmatic | Oxidation Product Of M3 M6 [cytosol] => Oxidation Product Of M3 M6 [periplasm] | several | - | - | -
Oxidation Product Of M3 M6 diffusion extracellular to periplasm | Oxidation Product Of M3 M6 [extracellular space] <=> Oxidation Product Of M3 M6 [periplasm] | several | - | - | -
4-Aminobenzoylglycine Glucuronide diffusion extracellular to periplasm | 4-Aminobenzoylglycine Glucuronide [extracellular space] <=> 4-Aminobenzoylglycine Glucuronide [periplasm] | several | - | - | -
Glucuronate transport in via proton symport 4-Aminobenzoylglycine Glucuronide, periplasmatic | 4-Aminobenzoylglycine Glucuronide [periplasm] + H+ [periplasm] => 4-Aminobenzoylglycine Glucuronide [cytosol] + H+ [cytosol] | several | - | - | -
beta-glucuronidase reaction product export 4-Aminobenzoylglycine, periplasmatic | 4-Aminobenzoylglycine [cytosol] => 4-Aminobenzoylglycine [periplasm] | several | - | - | -
4-Aminobenzoylglycine diffusion extracellular to periplasm | 4-Aminobenzoylglycine [extracellular space] <=> 4-Aminobenzoylglycine [periplasm] | several | - | - | -
L-arabinose diffusion extracellular to periplasm | L-arabinose [extracellular space] <=> L-arabinose [periplasm] | several | - | - | -
L-arabinose transport via ABC system, periplasmatic | L-arabinose [periplasm] + ATP [cytosol] + H2O [cytosol] => ADP [cytosol] + L-arabinose [cytosol] + H+ [cytosol] + phosphate [cytosol] | several | 3.6.3.17 | - | -
Arbutin diffusion extracellular to periplasm | Arbutin [extracellular space] <=> Arbutin [periplasm] | several | - | - | -
arbutin transport via PEP:Pyr PTS, periplasmatic | Arbutin [periplasm] + Phosphoenolpyruvate [cytosol] => Arbutin 6-phosphate [cytosol] + Pyruvate [cytosol] | several | - | - | -
L-arginine diffusion extracellular to periplasm | L-arginine [extracellular space] <=> L-arginine [periplasm] | several | - | - | -
Y+Lat2 Utilized Transport, periplasmatic | L-arginine [periplasm] + Ornithine [cytosol] <=> L-arginine [cytosol] + Ornithine [periplasm] | several | - | - | -
ornithine transport via ABC system, periplasmatic | ATP [cytosol] + H2O [cytosol] + Ornithine [periplasm] => ADP [cytosol] + H+ [cytosol] + Ornithine [cytosol] + phosphate [cytosol] | several | 3.6.3.21 | - | -
putrescine/ornithine antiporter, periplasmatic | Ornithine [cytosol] + Putrescine [periplasm] <=> Ornithine [periplasm] + Putrescine [cytosol] | several | - | - | -
Ornithine diffusion extracellular to periplasm | Ornithine [extracellular space] <=> Ornithine [periplasm] | several | - | - | -
putrescine excretion (cytosol to extracellular), periplasmatic | Putrescine [cytosol] => Putrescine [periplasm] | several | - | - | -
Putrescine-ABC transport, periplasmatic | ATP [cytosol] + H2O [cytosol] + Putrescine [periplasm] => ADP [cytosol] + H+ [cytosol] + phosphate [cytosol] + Putrescine [cytosol] | several | 3.6.3.31 | - | -
putrescine transport in via proton symport, periplasmatic | H+ [periplasm] + Putrescine [periplasm] => H+ [cytosol] + Putrescine [cytosol] | several | - | - | -
Putrescine diffusion extracellular to periplasm | Putrescine [extracellular space] <=> Putrescine [periplasm] | several | - | - | -
L-asparagine diffusion extracellular to periplasm | L-asparagine [extracellular space] <=> L-asparagine [periplasm] | several | - | - | -
L-asparagine reversible transport via proton symport, periplasmatic | L-asparagine [periplasm] + H+ [periplasm] <=> L-asparagine [cytosol] + H+ [cytosol] | several | - | - | -
L-aspartate diffusion extracellular to periplasm | L-aspartate [extracellular space] <=> L-aspartate [periplasm] | several | - | - | -
L-aspartate transport via ABC system, periplasmatic | L-aspartate [periplasm] + ATP [cytosol] + H2O [cytosol] => ADP [cytosol] + L-aspartate [cytosol] + H+ [cytosol] + phosphate [cytosol] | several | 3.6.3.21 | - | -
Aspartate transport via proton symport (2 H) irreversible, periplasmatic | L-aspartate [periplasm] + 2 H+ [periplasm] => L-aspartate [cytosol] + 2 H+ [cytosol] | several | - | - | -
L-asparate transport via proton symport (3 H), periplasmatic | L-aspartate [periplasm] + 3 H+ [periplasm] => L-aspartate [cytosol] + 3 H+ [cytosol] | several | - | - | -
beta-glucuronidase reaction product export atorvastatin-acid, periplasmatic | atorvastatin-acid [cytosol] => atorvastatin-acid [periplasm] | several | - | - | -
atorvastatin-acid diffusion extracellular to periplasm | atorvastatin-acid [extracellular space] <=> atorvastatin-acid [periplasm] | several | - | - | -
atorvastatin-acyl-glucuronide / G2 diffusion extracellular to periplasm | atorvastatin-acyl-glucuronide / G2 [extracellular space] <=> atorvastatin-acyl-glucuronide / G2 [periplasm] | several | - | - | -
Glucuronate transport in via proton symport atorvastatin-acyl-glucuronide / G2, periplasmatic | atorvastatin-acyl-glucuronide / G2 [periplasm] + H+ [periplasm] => atorvastatin-acyl-glucuronide / G2 [cytosol] + H+ [cytosol] | several | - | - | -
atorvastatin-ether-glucuronide -G1 diffusion extracellular to periplasm | atorvastatin-ether-glucuronide -G1 [extracellular space] <=> atorvastatin-ether-glucuronide -G1 [periplasm] | several | - | - | -
Glucuronate transport in via proton symport atorvastatin-ether-glucuronide -G1, periplasmatic | atorvastatin-ether-glucuronide -G1 [periplasm] + H+ [periplasm] => atorvastatin-ether-glucuronide -G1 [cytosol] + H+ [cytosol] | several | - | - | -
atorvastatin-lactone-ether-glucuronide / G3 diffusion extracellular to periplasm | atorvastatin-lactone-ether-glucuronide / G3 [extracellular space] <=> atorvastatin-lactone-ether-glucuronide / G3 [periplasm] | several | - | - | -
Glucuronate transport in via proton symport atorvastatin-lactone-ether-glucuronide / G3, periplasmatic | atorvastatin-lactone-ether-glucuronide / G3 [periplasm] + H+ [periplasm] => atorvastatin-lactone-ether-glucuronide / G3 [cytosol] + H+ [cytosol] | several | - | - | -
beta-glucuronidase reaction product export atorvastatin-lactone, periplasmatic | atorvastatin-lactone [cytosol] => atorvastatin-lactone [periplasm] | several | - | - | -
atorvastatin-lactone diffusion extracellular to periplasm | atorvastatin-lactone [extracellular space] <=> atorvastatin-lactone [periplasm] | several | - | - | -
Bis-(P-Hydroxy-Phenyl)-Pyridyl-2-Methane Glucuronide diffusion extracellular to periplasm | Bis-(P-Hydroxy-Phenyl)-Pyridyl-2-Methane Glucuronide [extracellular space] <=> Bis-(P-Hydroxy-Phenyl)-Pyridyl-2-Methane Glucuronide [periplasm] | several | - | - | -
Glucuronate transport in via proton symport Bis-(P-Hydroxy-Phenyl)-Pyridyl-2-Methane Glucuronide, periplasmatic | Bis-(P-Hydroxy-Phenyl)-Pyridyl-2-Methane Glucuronide [periplasm] + H+ [periplasm] => Bis-(P-Hydroxy-Phenyl)-Pyridyl-2-Methane Glucuronide [cytosol] + H+ [cytosol] | several | - | - | -
beta-glucuronidase reaction product export (Bis-(P-Hydroxyphenyl)-Pyridyl-2-Methane, periplasmatic | (Bis-(P-Hydroxyphenyl)-Pyridyl-2-Methane [cytosol] => (Bis-(P-Hydroxyphenyl)-Pyridyl-2-Methane [periplasm] | several | - | - | -
(Bis-(P-Hydroxyphenyl)-Pyridyl-2-Methane diffusion extracellular to periplasm | (Bis-(P-Hydroxyphenyl)-Pyridyl-2-Methane [extracellular space] <=> (Bis-(P-Hydroxyphenyl)-Pyridyl-2-Methane [periplasm] | several | - | - | -
beta-glucuronidase reaction product export BILR 355, periplasmatic | BILR 355 [cytosol] => BILR 355 [periplasm] | several | - | - | -
BILR 355 diffusion extracellular to periplasm | BILR 355 [extracellular space] <=> BILR 355 [periplasm] | several | - | - | -
BILR M10 diffusion extracellular to periplasm | BILR M10 [extracellular space] <=> BILR M10 [periplasm] | several | - | - | -
Glucuronate transport in via proton symport BILR M10, periplasmatic | BILR M10 [periplasm] + H+ [periplasm] => BILR M10 [cytosol] + H+ [cytosol] | several | - | - | -
BILR M12 diffusion extracellular to periplasm | BILR M12 [extracellular space] <=> BILR M12 [periplasm] | several | - | - | -
Glucuronate transport in via proton symport BILR M12, periplasmatic | BILR M12 [periplasm] + H+ [periplasm] => BILR M12 [cytosol] + H+ [cytosol] | several | - | - | -
beta-glucuronidase reaction product export BILR M14, periplasmatic | BILR M14 [cytosol] => BILR M14 [periplasm] | several | - | - | -
BILR M14 diffusion extracellular to periplasm | BILR M14 [extracellular space] <=> BILR M14 [periplasm] | several | - | - | -
BILR M15 diffusion extracellular to periplasm | BILR M15 [extracellular space] <=> BILR M15 [periplasm] | several | - | - | -
Glucuronate transport in via proton symport BILR M15, periplasmatic | BILR M15 [periplasm] + H+ [periplasm] => BILR M15 [cytosol] + H+ [cytosol] | several | - | - | -
BILR M16 diffusion extracellular to periplasm | BILR M16 [extracellular space] <=> BILR M16 [periplasm] | several | - | - | -
Glucuronate transport in via proton symport BILR M16, periplasmatic | BILR M16 [periplasm] + H+ [periplasm] => BILR M16 [cytosol] + H+ [cytosol] | several | - | - | -
beta-glucuronidase reaction product export BILR M7, periplasmatic | BILR M7 [cytosol] => BILR M7 [periplasm] | several | - | - | -
BILR M7 diffusion extracellular to periplasm | BILR M7 [extracellular space] <=> BILR M7 [periplasm] | several | - | - | -
Bosentan Glucuronide diffusion extracellular to periplasm | Bosentan Glucuronide [extracellular space] <=> Bosentan Glucuronide [periplasm] | several | - | - | -
Glucuronate transport in via proton symport Bosentan Glucuronide, periplasmatic | Bosentan Glucuronide [periplasm] + H+ [periplasm] => Bosentan Glucuronide [cytosol] + H+ [cytosol] | several | - | - | -
beta-glucuronidase reaction product export Bosentan, periplasmatic | Bosentan [cytosol] => Bosentan [periplasm] | several | - | - | -
Bosentan diffusion extracellular to periplasm | Bosentan [extracellular space] <=> Bosentan [periplasm] | several | - | - | -
Biotin diffusion extracellular to periplasm | Biotin [extracellular space] <=> Biotin [periplasm] | several | - | - | -
Biotin uptake via permease (reversible), periplasmatic | Biotin [periplasm] <=> Biotin [cytosol] | several | - | - | -
butanesulfonate diffusion extracellular to periplasm | butanesulfonate [extracellular space] <=> butanesulfonate [periplasm] | several | - | - | -
butanesulfonate transport via ABC system, periplasmatic | ATP [cytosol] + butanesulfonate [periplasm] + H2O [cytosol] => ADP [cytosol] + butanesulfonate [cytosol] + H+ [cytosol] + phosphate [cytosol] | several | - | - | -
butyrate diffusion extracellular to periplasm | Butyrate [extracellular space] <=> Butyrate [periplasm] | several | - | - | -
Butyrate Transport via Proton Symport, Reversible, periplasmatic | Butyrate [periplasm] + H+ [periplasm] <=> Butyrate [cytosol] + H+ [cytosol] | several | - | - | -
Benzamide transport via proton symport, periplasm | Benzamide [periplasm] + H+ [periplasm] <=> Benzamide [cytosol] + H+ [cytosol] | several | - | - | -
Benzoic Acid Glucuronide diffusion extracellular to periplasm | Benzoic Acid Glucuronide [extracellular space] <=> Benzoic Acid Glucuronide [periplasm] | several | - | - | -
Glucuronate transport in via proton symport Benzoic Acid Glucuronide, periplasmatic | Benzoic Acid Glucuronide [periplasm] + H+ [periplasm] => Benzoic Acid Glucuronide [cytosol] + H+ [cytosol] | several | - | - | -
beta-glucuronidase reaction product export Benzoate, periplasmatic | benzoate [cytosol] => benzoate [periplasm] | several | - | - | -
benzoate diffusion extracellular to periplasm | benzoate [extracellular space] <=> benzoate [periplasm] | several | - | - | -
chenodeoxycholate diffusion extracellular to periplasm | chenodeoxycholate [extracellular space] <=> chenodeoxycholate [periplasm] | several | - | - | -
Bile acid transport, chenodeoxycholate, periplasmatic | chenodeoxycholate [periplasm] + H+ [periplasm] <=> chenodeoxycholate [cytosol] + H+ [cytosol] | several | - | - | -
calcium(2+) diffusion extracellular to periplasm | calcium(2+) [extracellular space] <=> calcium(2+) [periplasm] | several | 3.6.3.8 | - | -
Calcium transport via proton antiport, irreversible, periplasmatic | calcium(2+) [periplasm] + H+ [cytosol] => calcium(2+) [cytosol] + H+ [periplasm] | several | - | - | -
S-carboxy ibuprofen glucuronide diffusion extracellular to periplasm | S-carboxy ibuprofen glucuronide [extracellular space] <=> S-carboxy ibuprofen glucuronide [periplasm] | several | - | - | -
Glucuronate transport in via proton symport (in),S-carboxy ibuprofen glucuronide, periplasmatic | S-carboxy ibuprofen glucuronide [periplasm] + H+ [periplasm] => S-carboxy ibuprofen glucuronide [cytosol] + H+ [cytosol] | several | - | - | -
beta-glucuronidase reaction product export,S-carboxy ibuprofen, periplasmatic | S-carboxy ibuprofen [cytosol] => S-carboxy ibuprofen [periplasm] | several | - | - | -
S-carboxy ibuprofen diffusion extracellular to periplasm | S-carboxy ibuprofen [extracellular space] <=> S-carboxy ibuprofen [periplasm] | several | - | - | -
Cob(I)alamin diffusion extracellular to periplasm | Cob(I)alamin [extracellular space] <=> Cob(I)alamin [periplasm] | several | - | - | -
Cob(1)alamin transport via ABC system, periplasmatic | ATP [cytosol] + Cob(I)alamin [periplasm] + H2O [cytosol] => ADP [cytosol] + Cob(I)alamin [cytosol] + H+ [cytosol] + phosphate [cytosol] | several | 3.6.3.33 | - | -
Cobalamin secretion, periplasmatic | Cob(I)alamin [cytosol] => Cob(I)alamin [periplasm] | several | - | - | -
Cob(II)alamin diffusion extracellular to periplasm | Cob(II)alamin [extracellular space] <=> Cob(II)alamin [periplasm] | several | - | - | -
Cob(II)alamin transport via ABC system, periplasmatic | ATP [cytosol] + Cob(II)alamin [periplasm] + H2O [cytosol] => ADP [cytosol] + Cob(II)alamin [cytosol] + H+ [cytosol] + phosphate [cytosol] | several | - | - | -
Carbamazepine Glucuronide diffusion extracellular to periplasm | Carbamazepine Glucuronide [extracellular space] <=> Carbamazepine Glucuronide [periplasm] | several | - | - | -
Glucuronate transport in via proton symport Carbamazepine Glucuronide, periplasmatic | Carbamazepine Glucuronide [periplasm] + H+ [periplasm] => Carbamazepine Glucuronide [cytosol] + H+ [cytosol] | several | - | - | -
beta-glucuronidase reaction product export Carbamazepine, periplasmatic | Carbamazepine [cytosol] => Carbamazepine [periplasm] | several | - | - | -
Carbamazepine diffusion extracellular to periplasm | Carbamazepine [extracellular space] <=> Carbamazepine [periplasm] | several | - | - | -
cadmium transport out via ABC system, periplasmatic | ATP [cytosol] + Cadmium [cytosol] + H2O [cytosol] => ADP [cytosol] + Cadmium [periplasm] + H+ [cytosol] + phosphate [cytosol] | several | - | - | -
Cadmium diffusion extracellular to periplasm | Cadmium [extracellular space] <=> Cadmium [periplasm] | several | - | - | -
CD6168 Glucuronide diffusion extracellular to periplasm | CD6168 Glucuronide [extracellular space] <=> CD6168 Glucuronide [periplasm] | several | - | - | -
Glucuronate transport in via proton symport CD6168 Glucuronide, periplasmatic | CD6168 Glucuronide [periplasm] + H+ [periplasm] => CD6168 Glucuronide [cytosol] + H+ [cytosol] | several | - | - | -
beta-glucuronidase reaction product export CD6168, periplasmatic | CD6168 [cytosol] => CD6168 [periplasm] | several | - | - | -
CD6168 diffusion extracellular to periplasm | CD6168 [extracellular space] <=> CD6168 [periplasm] | several | - | - | -
cellobiose diffusion extracellular to periplasm | cellobiose [extracellular space] <=> cellobiose [periplasm] | several | - | - | -
cellobiose transport via PEPPyr PTS, periplasmatic | cellobiose [periplasm] + Phosphoenolpyruvate [cytosol] => 6-Phospho-beta-D-glucosyl-(1,4)-D-glucose [cytosol] + Pyruvate [cytosol] | several | - | - | -
L-cysteinylglycine diffusion extracellular to periplasm | L-cysteinylglycine [extracellular space] <=> L-cysteinylglycine [periplasm] | several | - | - | -
L-cysteinylglycine transport via ABC system, periplasmatic | ATP [cytosol] + L-cysteinylglycine [periplasm] + H2O [cytosol] => ADP [cytosol] + L-cysteinylglycine [cytosol] + H+ [cytosol] + phosphate [cytosol] | several | - | - | -
Chloramphenicol 3-Glucuronide diffusion extracellular to periplasm | Chloramphenicol 3-Glucuronide [extracellular space] <=> Chloramphenicol 3-Glucuronide [periplasm] | several | - | - | -
Glucuronate transport in via proton symport Chloramphenicol 3-Glucuronide, periplasmatic | Chloramphenicol 3-Glucuronide [periplasm] + H+ [periplasm] => Chloramphenicol 3-Glucuronide [cytosol] + H+ [cytosol] | several | - | - | -
beta-glucuronidase reaction product export Chloramphenicol, periplasmatic | Chloramphenicol [cytosol] => Chloramphenicol [periplasm] | several | - | - | -
Chloramphenicol diffusion extracellular to periplasm | Chloramphenicol [extracellular space] <=> Chloramphenicol [periplasm] | several | - | - | -
Cholate diffusion extracellular to periplasm | Cholate [extracellular space] <=> Cholate [periplasm] | several | - | - | -
Bile acid transport, cholate, periplasmatic | Cholate [periplasm] + H+ [periplasm] <=> Cholate [cytosol] + H+ [cytosol] | several | - | - | -
Choline diffusion extracellular to periplasm | Choline [extracellular space] <=> Choline [periplasm] | several | - | - | -
choline transport via proton symport, reversible, periplasmatic | Choline [periplasm] + H+ [periplasm] <=> Choline [cytosol] + H+ [cytosol] | several | - | - | -
Citrate diffusion extracellular to periplasm | Citrate [extracellular space] <=> Citrate [periplasm] | several | - | - | -
Citrate transport via succinate antiport, periplasmatic | Citrate [periplasm] + Succinate [cytosol] <=> Citrate [cytosol] + Succinate [periplasm] | several | - | - | -
succinate transport via proton symport (2 H), periplasmatic | 2 H+ [periplasm] + Succinate [periplasm] => 2 H+ [cytosol] + Succinate [cytosol] | several | - | - | -
Succinate transport via diffusion, periplasmatic | Succinate [cytosol] <=> Succinate [periplasm] | several | - | - | -
Succintate transport via proton symport (3 H), periplasmatic | 3 H+ [periplasm] + Succinate [periplasm] => 3 H+ [cytosol] + Succinate [cytosol] | several | - | - | -
Succinate diffusion extracellular to periplasm | Succinate [extracellular space] <=> Succinate [periplasm] | several | - | - | -
iron (III) dicitrate transport via ABC system, periplasmatic | ATP [cytosol] + 2 Citrate [periplasm] + Fe3+ [periplasm] + H2O [cytosol] => ADP [cytosol] + 2 Citrate [cytosol] + Fe3+ [cytosol] + H+ [cytosol] + phosphate [cytosol] | several | - | - | -
Carboxycelecoxib Glucuronide diffusion extracellular to periplasm | Carboxycelecoxib Glucuronide [extracellular space] <=> Carboxycelecoxib Glucuronide [periplasm] | several | - | - | -
Glucuronate transport in via proton symport Carboxycelecoxib Glucuronide, periplasmatic | Carboxycelecoxib Glucuronide [periplasm] + H+ [periplasm] => Carboxycelecoxib Glucuronide [cytosol] + H+ [cytosol] | several | - | - | -
beta-glucuronidase reaction product export Carboxycelecoxib, periplasmatic | Carboxycelecoxib [cytosol] => Carboxycelecoxib [periplasm] | several | - | - | -
Carboxycelecoxib diffusion extracellular to periplasm | Carboxycelecoxib [extracellular space] <=> Carboxycelecoxib [periplasm] | several | - | - | -
Celecoxib Glucuronide diffusion extracellular to periplasm | Celecoxib Glucuronide [extracellular space] <=> Celecoxib Glucuronide [periplasm] | several | - | - | -
Glucuronate transport in via proton symport Celecoxib Glucuronide, periplasmatic | Celecoxib Glucuronide [periplasm] + H+ [periplasm] => Celecoxib Glucuronide [cytosol] + H+ [cytosol] | several | - | - | -
beta-glucuronidase reaction product export Celecoxib, periplasmatic | Celecoxib [cytosol] => Celecoxib [periplasm] | several | - | - | -
Celecoxib diffusion extracellular to periplasm | Celecoxib [extracellular space] <=> Celecoxib [periplasm] | several | - | - | -
beta-glucuronidase reaction product export Clopidogrel Carboxylic Acid, periplasmatic | Clopidogrel Carboxylic Acid [cytosol] => Clopidogrel Carboxylic Acid [periplasm] | several | - | - | -
Clopidogrel Carboxylic Acid diffusion extracellular to periplasm | Clopidogrel Carboxylic Acid [extracellular space] <=> Clopidogrel Carboxylic Acid [periplasm] | several | - | - | -
Clopidogrel Acyl-Beta-D-Glucuronide diffusion extracellular to periplasm | Clopidogrel Acyl-Beta-D-Glucuronide [extracellular space] <=> Clopidogrel Acyl-Beta-D-Glucuronide [periplasm] | several | - | - | -
Glucuronate transport in via proton symport Clopidogrel Acyl-Beta-D-Glucuronide, periplasmatic | Clopidogrel Acyl-Beta-D-Glucuronide [periplasm] + H+ [periplasm] => Clopidogrel Acyl-Beta-D-Glucuronide [cytosol] + H+ [cytosol] | several | - | - | -
Chloride diffusion extracellular to periplasm | Chloride [extracellular space] <=> Chloride [periplasm] | several | - | - | -
Major Facilitator(MFS) TCDB:2.A.1.14.6, periplasmatic | Chloride [periplasm] <=> Chloride [cytosol] | several | - | - | -
carbon dioxide diffusion extracellular to periplasm | CO2 [extracellular space] <=> CO2 [periplasm] | several | - | - | -
CO2 Transporter via Diffusion, periplasmatic | CO2 [periplasm] <=> CO2 [cytosol] | several | - | - | -
Co2+ diffusion extracellular to periplasm | Co2+ [extracellular space] <=> Co2+ [periplasm] | several | - | - | -
cobalt transport in/out via permease (no H+), periplasmatic | Co2+ [cytosol] <=> Co2+ [periplasm] | several | - | - | -
L-Carnitine diffusion extracellular to periplasm | L-Carnitine [extracellular space] <=> L-Carnitine [periplasm] | several | - | - | -
Carnitine/butyrobetaine antiporter, periplasmatic | L-Carnitine [periplasm] + gamma-butyrobetaine [cytosol] <=> L-Carnitine [cytosol] + gamma-butyrobetaine [periplasm] | several | - | - | -
gamma-butyrobetaine diffusion extracellular to periplasm | gamma-butyrobetaine [extracellular space] <=> gamma-butyrobetaine [periplasm] | several | - | - | -
beta-glucuronidase reaction product export cerivastatin-M1, periplasmatic | cerivastatin-M1 [cytosol] => cerivastatin-M1 [periplasm] | several | - | - | -
cerivastatin-M1 diffusion extracellular to periplasm | cerivastatin-M1 [extracellular space] <=> cerivastatin-M1 [periplasm] | several | - | - | -
beta-glucuronidase reaction product export cerivastatin-M23, periplasmatic | cerivastatin-M23 [cytosol] => cerivastatin-M23 [periplasm] | several | - | - | -
cerivastatin-M23 diffusion extracellular to periplasm | cerivastatin-M23 [extracellular space] <=> cerivastatin-M23 [periplasm] | several | - | - | -
cytosine diffusion extracellular to periplasm | cytosine [extracellular space] <=> cytosine [periplasm] | several | - | - | -
cytosine transport in via proton symport, periplasmatic | cytosine [periplasm] + H+ [periplasm] => cytosine [cytosol] + H+ [cytosol] | several | - | - | -
crotonobetaine diffusion extracellular to periplasm | crotonobetaine [extracellular space] <=> crotonobetaine [periplasm] | several | - | - | -
Crotonobetaine transport, periplasmatic | crotonobetaine [cytosol] => crotonobetaine [periplasm] | several | - | - | -
Cu2+ diffusion extracellular to periplasm | Cu2+ [extracellular space] <=> Cu2+ [periplasm] | several | - | - | -
Copper transport via ABC system, periplasmatic | ATP [cytosol] + Cu2+ [periplasm] + H2O [cytosol] => ADP [cytosol] + Cu2+ [cytosol] + H+ [cytosol] + phosphate [cytosol] | several | - | - | -
Copper export via ATPase, periplasmatic | ATP [cytosol] + Cu2+ [cytosol] + H2O [cytosol] => ADP [cytosol] + Cu2+ [periplasm] + H+ [cytosol] + phosphate [cytosol] | several | - | - | -
cerivastatin-M1-glucuronide diffusion extracellular to periplasm | cerivastatin-M1-glucuronide [extracellular space] <=> cerivastatin-M1-glucuronide [periplasm] | several | - | - | -

Subsystem: Transport, periplasmatic